# Metabolic pathways - Cavia porcellus (domestic guinea pig) (part 12 of 15)
KEGG pathway cpoc01100
Organism: Cavia porcellus (domestic guinea pig) (Eukaryotes > Animals > Mammals > Rodents)
Genes are placed on KEGG's reference pathway by orthology. The organism may not use every step.

Further reactions:
3,4-Dihydroxymandelaldehyde <=> L-Adrenaline. L-Adrenaline + H2O + Oxygen <=> 3,4-Dihydroxymandelaldehyde + Methylamine + Hydrogen peroxide (R02919, EC 1.4.3.4). Catalysed by monoamine oxidase: Maob, Maoa, 100733580.
L-Adrenaline <=> L-Metanephrine. S-Adenosyl-L-methionine + L-Adrenaline <=> S-Adenosyl-L-homocysteine + L-Metanephrine (R02920, EC 2.1.1.6). Catalysed by catechol O-methyltransferase: Comt.
L-Metanephrine <=> 3-Methoxy-4-hydroxyphenylglycolaldehyde. L-Metanephrine + H2O + Oxygen <=> 3-Methoxy-4-hydroxyphenylglycolaldehyde + Hydrogen peroxide + Methylamine (R04894, EC 1.4.3.4). Catalysed by monoamine oxidase: Maob, Maoa, 100733580.
3-Methoxy-4-hydroxyphenylglycolaldehyde <=> 3-Methoxy-4-hydroxymandelate. 3-Methoxy-4-hydroxyphenylglycolaldehyde + NAD+ + H2O <=> 3-Methoxy-4-hydroxymandelate + NADH + H+ (R04891, EC 1.2.1.5). Catalysed by aldehyde dehydrogenase (NAD(P)+): Aldh3b1, Aldh3a1, 100735916.
3-Methoxy-4-hydroxyphenylglycolaldehyde <=> 3-Methoxy-4-hydroxymandelate. 3-Methoxy-4-hydroxyphenylglycolaldehyde + NADP+ + H2O <=> 3-Methoxy-4-hydroxymandelate + NADPH + H+ (R04892, EC 1.2.1.5). Catalysed by aldehyde dehydrogenase (NAD(P)+): Aldh3b1, Aldh3a1, 100735916.
3,4-Dihydroxymandelaldehyde <=> 3,4-Dihydroxyphenylethyleneglycol. 3,4-Dihydroxyphenylethyleneglycol + NAD+ <=> 3,4-Dihydroxymandelaldehyde + NADH + H+ (R04880, EC 1.1.1.1). Catalysed by S-(hydroxymethyl)glutathione dehydrogenase / alcohol dehydrogenase: Adh5; alcohol dehydrogenase 1/7: 100732008.
3,4-Dihydroxyphenylethyleneglycol <=> 3-Methoxy-4-hydroxyphenylethyleneglycol. S-Adenosyl-L-methionine + 3,4-Dihydroxyphenylethyleneglycol <=> S-Adenosyl-L-homocysteine + 3-Methoxy-4-hydroxyphenylethyleneglycol (R04881, EC 2.1.1.6). Catalysed by catechol O-methyltransferase: Comt.
3,4-Dihydroxymandelaldehyde <=> 3,4-Dihydroxymandelate. 3,4-Dihydroxymandelaldehyde + NAD+ + H2O <=> 3,4-Dihydroxymandelate + NADH + H+ (R04882, EC 1.2.1.5). Catalysed by aldehyde dehydrogenase (NAD(P)+): Aldh3b1, Aldh3a1, 100735916.
3,4-Dihydroxymandelate <=> 3-Methoxy-4-hydroxymandelate. S-Adenosyl-L-methionine + 3,4-Dihydroxymandelate <=> S-Adenosyl-L-homocysteine + 3-Methoxy-4-hydroxymandelate (R04887, EC 2.1.1.6). Catalysed by catechol O-methyltransferase: Comt.
3,4-Dihydroxymandelaldehyde <=> 3,4-Dihydroxymandelate. 3,4-Dihydroxymandelaldehyde + NADP+ + H2O <=> 3,4-Dihydroxymandelate + NADPH + H+ (R04883, EC 1.2.1.5). Catalysed by aldehyde dehydrogenase (NAD(P)+): Aldh3b1, Aldh3a1, 100735916.
L-Noradrenaline <=> L-Normetanephrine. S-Adenosyl-L-methionine + L-Noradrenaline <=> S-Adenosyl-L-homocysteine + L-Normetanephrine (R02534, EC 2.1.1.6). Catalysed by catechol O-methyltransferase: Comt.
L-Normetanephrine <=> 3-Methoxy-4-hydroxyphenylglycolaldehyde. L-Normetanephrine + H2O + Oxygen <=> 3-Methoxy-4-hydroxyphenylglycolaldehyde + Ammonia + Hydrogen peroxide (R04893, EC 1.4.3.4). Catalysed by monoamine oxidase: Maob, Maoa, 100733580.
L-Glutamate 5-semialdehyde <=> L-Glutamate. L-Glutamate 5-semialdehyde + NAD+ + H2O <=> L-Glutamate + NADH + H+ (R00245, EC 1.2.1.88). Catalysed by 1-pyrroline-5-carboxylate dehydrogenase: Aldh4a1.
3'-Phosphoadenylyl sulfate <=> Adenylyl sulfate. 3'-Phosphoadenylyl sulfate + H2O <=> Adenylyl sulfate + Orthophosphate (R00508, EC 3.1.3.7). Catalysed by 3'(2'), 5'-bisphosphate nucleotidase: Bpnt1 (100736233); Golgi-resident PAP phosphatase: Bpnt2 (100715393).
D-Galactose <=> Galactitol. D-Galactose + NADH + H+ <=> Galactitol + NAD+ (R01093, EC 1.1.1.21). Catalysed by aldehyde reductase: Akr1b1, 100723118, 100725498.
D-Galactose <=> Galactitol. D-Galactose + NADPH + H+ <=> Galactitol + NADP+ (R01095, EC 1.1.1.21). Catalysed by aldehyde reductase: Akr1b1, 100723118, 100725498.
UDP-alpha-D-galactose <=> Lactose. UDP-alpha-D-galactose + D-Glucose <=> UDP + Lactose (R00503, EC 2.4.1.22). Catalysed by alpha-lactalbumin: Lalba (100379577); beta-1,4-galactosyltransferase 1: B4galt1; beta-1,4-galactosyltransferase 2: B4galt2.
Lactose <=> alpha-D-Glucose + D-Galactose. Lactose + H2O <=> alpha-D-Glucose + D-Galactose (R01678, EC 3.2.1.108, 3.2.1.23). Catalysed by lactase-phlorizin hydrolase: Lct (100732160); beta-galactosidase: Glb1.
Raffinose <=> Sucrose. Raffinose + H2O <=> D-Galactose + Sucrose (R01103, EC 3.2.1.22). Catalysed by alpha-galactosidase: Gla (100718405).
Melibiose <=> D-Glucose. Melibiose + H2O <=> D-Galactose + D-Glucose (R01101, EC 3.2.1.22). Catalysed by alpha-galactosidase: Gla.
D-Gal alpha 1->6D-Gal alpha 1->6D-Glucose <=> D-Galactose. D-Gal alpha 1->6D-Gal alpha 1->6D-Glucose + H2O <=> D-Galactose + Melibiose (R05549, EC 3.2.1.22). Catalysed by alpha-galactosidase: Gla.
Raffinose <=> Stachyose. Stachyose + H2O <=> Raffinose + D-Galactose (R03634, EC 3.2.1.22). Catalysed by alpha-galactosidase: Gla.
1-Alkyl-2-acylglycerol <=> 1-Alkyl-2-acylglycerophosphoethanolamine. CDP-ethanolamine + 1-Alkyl-2-acylglycerol <=> CMP + 1-Alkyl-2-acylglycerophosphoethanolamine (R06364, EC 2.7.8.1). Catalysed by ethanolaminephosphotransferase: Selenoi; choline/ethanolamine phosphotransferase: Cept1.
sn-Glycerol 3-phosphate <=> Glycerone phosphate. sn-Glycerol 3-phosphate + NAD+ <=> Glycerone phosphate + NADH + H+ (R00842, EC 1.1.1.8). Catalysed by glycerol-3-phosphate dehydrogenase (NAD+): Gpd1 (100720368), Gpd1l (100735157).
sn-Glycerol 3-phosphate <=> Glycerol. ATP + Glycerol <=> ADP + sn-Glycerol 3-phosphate (R00847, EC 2.7.1.30). Catalysed by glycerol kinase: Gk2 (100720745), Gk (100726168).
sn-Glycerol 3-phosphate <=> Glycerone phosphate. sn-Glycerol 3-phosphate + FAD <=> Glycerone phosphate + FADH2 (R00848, EC 1.1.5.3). Catalysed by glycerol-3-phosphate dehydrogenase: Gpd2 (100721200).
Acylglycerone phosphate <=> O-Alkylglycerone phosphate. Acylglycerone phosphate + Long-chain alcohol <=> O-Alkylglycerone phosphate + Long-chain acid anion (R04311, EC 2.5.1.26). Catalysed by alkyldihydroxyacetonephosphate synthase: Agps (100734021).
1-Alkyl-2-acetyl-sn-glycerol <=> 2-Acetyl-1-alkyl-sn-glycero-3-phosphocholine. CDP-choline + 1-Alkyl-2-acetyl-sn-glycerol <=> CMP + 2-Acetyl-1-alkyl-sn-glycero-3-phosphocholine (R04321, EC 2.7.8.2). Catalysed by diacylglycerol cholinephosphotransferase: Chpt1; choline/ethanolamine phosphotransferase: Cept1.
2-Acetyl-1-alkyl-sn-glycero-3-phosphocholine <=> 1-Organyl-2-lyso-sn-glycero-3-phosphocholine. Acetyl-CoA + 1-Organyl-2-lyso-sn-glycero-3-phosphocholine <=> CoA + 2-Acetyl-1-alkyl-sn-glycero-3-phosphocholine (R03437, EC 2.3.1.67). Catalysed by lysophosphatidylcholine acyltransferase / lyso-PAF acetyltransferase: 100719929, Lpcat2 (100723304), Lpcat1 (100731890); lysophospholipid acyltransferase: Lpcat4 (100727980).
1-Organyl-2-lyso-sn-glycero-3-phosphocholine <=> 1-Radyl-2-acyl-sn-glycero-3-phosphocholine. Acyl-CoA + 1-Organyl-2-lyso-sn-glycero-3-phosphocholine <=> CoA + 1-Radyl-2-acyl-sn-glycero-3-phosphocholine (R03438, EC 2.3.1.23). Catalysed by lysophosphatidylcholine acyltransferase / lyso-PAF acetyltransferase: 100719929, Lpcat2, Lpcat1.
1-Organyl-2-lyso-sn-glycero-3-phosphocholine <=> 1-Radyl-2-acyl-sn-glycero-3-phosphocholine. 1-Radyl-2-acyl-sn-glycero-3-phosphocholine + H2O <=> 1-Organyl-2-lyso-sn-glycero-3-phosphocholine + Carboxylate (R07387, EC 3.1.1.4). Catalysed by secretory phospholipase A2: Pla2g2a, Pla2g12a, Pla2g12b, Pla2g2c, Pla2g2f, Pla2g2d, Pla2g5, 100731109, Pla2g3, Pla2g2e, Pla2g1b, Pla2g10; phospholipase B1, membrane-associated: Plb1; cytosolic phospholipase A2: Pla2g4a, Pla2g4e, Pla2g4d, Pla2g4f; calcium-independent phospholipase A2: Pla2g6; HRAS-like suppressor 3: Plaat3, 100731098.
2-Acetyl-1-alkyl-sn-glycero-3-phosphocholine <=> 1-Organyl-2-lyso-sn-glycero-3-phosphocholine. 2-Acetyl-1-alkyl-sn-glycero-3-phosphocholine + H2O <=> 1-Organyl-2-lyso-sn-glycero-3-phosphocholine + Acetate (R04452, EC 3.1.1.47). Catalysed by platelet-activating factor acetylhydrolase: Pla2g7 (100135600), Pafah2 (100732486), 100732766; platelet-activating factor acetylhydrolase IB subunit alpha: Pafah1b1 (100734716); platelet-activating factor acetylhydrolase IB subunit beta/gamma: Pafah1b2 (100731662), Pafah1b3 (100735531).
1,2-Diacyl-sn-glycerol <=> Phosphatidate. ATP + 1,2-Diacyl-sn-glycerol <=> ADP + Phosphatidate (R02240, EC 2.7.1.107). Catalysed by diacylglycerol kinase (ATP): Dgkk (100713423), Dgkb (100719783), Dgka (100721358), Dgki (100722467), Dgkg (100728276), Dgkq (100731359), Dgkd (100731863), Dgke (100733591), Dgkz (100735439), Dgkh (100736151).
N-Acetyl-D-glucosamine 6-phosphate <=> D-Glucosamine 6-phosphate. N-Acetyl-D-glucosamine 6-phosphate + H2O <=> D-Glucosamine 6-phosphate + Acetate (R02059, EC 3.5.1.25). Catalysed by N-acetylglucosamine-6-phosphate deacetylase: Amdhd2 (111753261).
cis-4-Hydroxy-D-proline <=> 1-Pyrroline-4-hydroxy-2-carboxylate. cis-4-Hydroxy-D-proline + Oxygen <=> 1-Pyrroline-4-hydroxy-2-carboxylate + Hydrogen peroxide (R04221, EC 1.4.3.3). Catalysed by D-amino-acid oxidase: Dao.
3-(Methylthio)propanoate <=> 1,2-Dihydroxy-5-(methylthio)pent-1-en-3-one. 1,2-Dihydroxy-5-(methylthio)pent-1-en-3-one + Oxygen <=> 3-(Methylthio)propanoate + Formate + CO (R07363, EC 1.13.11.53). Catalysed by 1,2-dihydroxy-3-keto-5-methylthiopentene dioxygenase: Adi1.
Ethylene oxide <=> Ethylene glycol. Ethylene oxide + H2O <=> Ethylene glycol (R05842, EC 3.3.2.10). Catalysed by soluble epoxide hydrolase / lipid-phosphate phosphatase: Ephx2 (100734490).
Phytic acid <=> 1-Diphosinositol pentakisphosphate. ATP + Phytic acid <=> ADP + 1-Diphosinositol pentakisphosphate (R05799, EC 2.7.4.24). Catalysed by inositol-hexakisphosphate/diphosphoinositol-pentakisphosphate 1-kinase: Ppip5k2 (100712709), Ppip5k1 (100717859).
1-Diphosinositol pentakisphosphate <=> 1D-myo-Inositol 1,5-bis(diphosphate) 2,3,4,6-tetrakisphosphate. ATP + 1-Diphosinositol pentakisphosphate <=> ADP + 1D-myo-Inositol 1,5-bis(diphosphate) 2,3,4,6-tetrakisphosphate (R10548, EC 2.7.4.21). Catalysed by inositol-hexakisphosphate 5-kinase: Ip6k2 (100728454), Ip6k3 (100728629), Ip6k1 (100735773).
Phytic acid <=> 5-PP-InsP5. ATP + Phytic acid <=> ADP + 5-PP-InsP5 (R09087, EC 2.7.4.21). Catalysed by inositol-hexakisphosphate 5-kinase: Ip6k2, Ip6k3, Ip6k1.
5-PP-InsP5 <=> 1D-myo-Inositol 1,5-bis(diphosphate) 2,3,4,6-tetrakisphosphate. ATP + 5-PP-InsP5 <=> ADP + 1D-myo-Inositol 1,5-bis(diphosphate) 2,3,4,6-tetrakisphosphate (R08964, EC 2.7.4.24). Catalysed by inositol-hexakisphosphate/diphosphoinositol-pentakisphosphate 1-kinase: Ppip5k2, Ppip5k1.
Calcidiol <=> Secalciferol. Calcidiol + 2 Reduced adrenal ferredoxin + 2 H+ + Oxygen <=> Secalciferol + 2 Oxidized adrenal ferredoxin + H2O (R09516, EC 1.14.15.16). Catalysed by vitamin D3 24-hydroxylase: 100728021.
Calcitriol <=> Calcitetrol. Calcitriol + 2 Reduced adrenal ferredoxin + 2 H+ + Oxygen <=> Calcitetrol + 2 Oxidized adrenal ferredoxin + H2O (R09515, EC 1.14.15.16). Catalysed by vitamin D3 24-hydroxylase: 100728021.
1-Acylglycerol <=> 1-Acyl-sn-glycerol 3-phosphate. ATP + 1-Acylglycerol <=> ADP + 1-Acyl-sn-glycerol 3-phosphate (R02757, EC 2.7.1.94). Catalysed by acylglycerol kinase: Agk (100733720).
1-Acylglycerol <=> 1,2-Diacyl-sn-glycerol. Acyl-CoA + 1-Acylglycerol <=> CoA + 1,2-Diacyl-sn-glycerol (R03755, EC 2.3.1.22). Catalysed by 2-acylglycerol O-acyltransferase 2: 100716293, 100717973, 100718533, 100718944, 100731254, Mogat3 (100733507); 2-acylglycerol O-acyltransferase 1: Mogat1 (100719476).
1-Acylglycerol <=> 1,2-Diacyl-sn-glycerol. 2,3-Dehydroacyl-CoA + 1-Acylglycerol <=> CoA + 1,2-Diacyl-sn-glycerol (R03756, EC 2.3.1.22). Catalysed by 2-acylglycerol O-acyltransferase 2: 100716293, 100717973, 100718533, 100718944, 100731254, Mogat3; 2-acylglycerol O-acyltransferase 1: Mogat1.
Lactosylceramide <=> Globotriaosylceramide. H2O + Globotriaosylceramide <=> D-Galactose + Lactosylceramide (R05961, EC 3.2.1.22). Catalysed by alpha-galactosidase: Gla.
Globotriaosylceramide <=> Globoside. H2O + Globoside <=> N-Acetyl-D-galactosamine + Globotriaosylceramide (R05963, EC 3.2.1.52). Catalysed by hexosaminidase: Hexa, Hexb.
Globoside <=> Galactosylgloboside. UDP-D-galactose + Globoside <=> UDP + Galactosylgloboside (R05964, EC 2.4.1.-). Catalysed by beta-1,3-galactosyltransferase 5: B3galt5.
Galactosylgloboside <=> Monosialylgalactosylgloboside. CMP-N-acetylneuraminate + Galactosylgloboside <=> CMP + Monosialylgalactosylgloboside (R05967, EC 2.4.3.2). Catalysed by beta-galactoside alpha-2,3-sialyltransferase (sialyltransferase 4A): St3gal1; beta-galactoside alpha-2,3-sialyltransferase (sialyltransferase 4B): St3gal2.
Monosialylgalactosylgloboside <=> V3(NeuAc)2-Gb5Cer. Monosialylgalactosylgloboside + CMP-N-acetylneuraminate <=> V3(NeuAc)2-Gb5Cer + CMP (R13175, EC 2.4.3.8). Catalysed by alpha-N-acetylneuraminate alpha-2,8-sialyltransferase (sialyltransferase 8A): St8sia1.
Globoside <=> IV4-alpha-Gal-Gb4Cer. UDP-D-galactose + Globoside <=> UDP + IV4-alpha-Gal-Gb4Cer (R11376, EC 2.4.1.228). Catalysed by lactosylceramide 4-alpha-galactosyltransferase: A4galt.
IV4-alpha-Gal-Gb4Cer <=> NORint. UDP-N-acetyl-D-galactosamine + IV4-alpha-Gal-Gb4Cer <=> UDP + NORint (R11379, EC 2.4.1.79). Catalysed by galactosylgalactosylglucosylceramide beta-D-acetylgalactosaminyltransferase: B3galnt1.
NORint <=> NOR2 antigen. UDP-D-galactose + NORint <=> UDP + NOR2 antigen (R11377, EC 2.4.1.228). Catalysed by lactosylceramide 4-alpha-galactosyltransferase: A4galt.
Lactosylceramide <=> iGb3-Cer. UDP-D-galactose + Lactosylceramide <=> UDP + iGb3-Cer (R11320, EC 2.4.1.87). Catalysed by alpha-1,3-galactosyltransferase 2: A3galt2 (100725746).
GM3 <=> GM2. UDP-N-acetyl-D-galactosamine + GM3 <=> UDP + GM2 (R05939, EC 2.4.1.92). Catalysed by (N-Acetylneuraminyl)-galactosylglucosylceramide N-acetylgalactosaminyltransferase: B4galnt1 (100719351).
GM2 <=> GM1. UDP-D-galactose + GM2 <=> UDP + GM1 (R05941, EC 2.4.1.62). Catalysed by ganglioside galactosyltransferase: B3galt4 (100731582).
GM1 <=> GD1a. CMP-N-acetylneuraminate + GM1 <=> CMP + GD1a (R05942, EC 2.4.3.2). Catalysed by beta-galactoside alpha-2,3-sialyltransferase (sialyltransferase 4A): St3gal1; beta-galactoside alpha-2,3-sialyltransferase (sialyltransferase 4B): St3gal2.
GD1a <=> GT1a. CMP-N-acetylneuraminate + GD1a <=> CMP + GT1a (R05943, EC 2.4.3.-). Catalysed by alpha-N-acetyl-neuraminate alpha-2,8-sialyltransferase (sialyltransferase 8E): St8sia5.
GM2 <=> GM1. GM1 + H2O <=> GM2 + D-Galactose (R06010, EC 3.2.1.23). Catalysed by beta-galactosidase: Glb1.
GM3 <=> GM2. GM2 + H2O <=> GM3 + N-Acetyl-D-galactosamine (R06004, EC 3.2.1.52). Catalysed by hexosaminidase: Hexa, Hexb.
GD3 <=> GD2. UDP-N-acetyl-D-galactosamine + GD3 <=> UDP + GD2 (R05946, EC 2.4.1.92). Catalysed by (N-Acetylneuraminyl)-galactosylglucosylceramide N-acetylgalactosaminyltransferase: B4galnt1.
GD2 <=> GD1b. UDP-D-galactose + GD2 <=> UDP + GD1b (R05948, EC 2.4.1.62). Catalysed by ganglioside galactosyltransferase: B3galt4.
GD1b <=> GT1b. CMP-N-acetylneuraminate + GD1b <=> CMP + GT1b (R05949, EC 2.4.3.2). Catalysed by beta-galactoside alpha-2,3-sialyltransferase (sialyltransferase 4A): St3gal1; beta-galactoside alpha-2,3-sialyltransferase (sialyltransferase 4B): St3gal2.
GT1b <=> GQ1b. CMP-N-acetylneuraminate + GT1b <=> CMP + GQ1b (R05950, EC 2.4.99.-). Catalysed by alpha-N-acetyl-neuraminate alpha-2,8-sialyltransferase (sialyltransferase 8E): St8sia5.
GT3 <=> GT2. UDP-N-acetyl-D-galactosamine + GT3 <=> UDP + GT2 (R05952, EC 2.4.1.92). Catalysed by (N-Acetylneuraminyl)-galactosylglucosylceramide N-acetylgalactosaminyltransferase: B4galnt1.
GT2 <=> GT1c. UDP-D-galactose + GT2 <=> UDP + GT1c (R05953, EC 2.4.1.62). Catalysed by ganglioside galactosyltransferase: B3galt4.
Choline phosphate <=> Choline. Choline phosphate + H2O <=> Choline + Orthophosphate (R06871, EC 3.1.3.75). Catalysed by phosphoethanolamine/phosphocholine phosphatase: Phospho1 (100717176).
Phosphatidylethanolamine <=> Phosphatidate. Phosphatidylethanolamine + H2O <=> Ethanolamine + Phosphatidate (R02051, EC 3.1.4.4). Catalysed by phospholipase D1/2: Pld2, Pld1; phospholipase D3/4: Pld3, Pld4.
Phosphatidylethanolamine <=> Phosphatidylserine. Phosphatidylethanolamine + L-Serine <=> Phosphatidylserine + Ethanolamine (R07376, EC 2.7.8.29). Catalysed by phosphatidylserine synthase 2: Ptdss2 (100735593).
CDP-diacylglycerol <=> Phosphatidylglycerophosphate. CDP-diacylglycerol + sn-Glycerol 3-phosphate <=> CMP + Phosphatidylglycerophosphate (R01801, EC 2.7.8.5). Catalysed by CDP-diacylglycerol---glycerol-3-phosphate 3-phosphatidyltransferase: Pgs1 (100731635).
CDP-diacylglycerol + Phosphatidylglycerol <=> Cardiolipin. Phosphatidylglycerol + CDP-diacylglycerol <=> Cardiolipin + CMP (R02030, EC 2.7.8.41). Catalysed by cardiolipin synthase (CMP-forming): Crls1 (100733538).
D-Glucose 6-phosphate <=> D-Glucose. ATP + D-Glucose <=> ADP + D-Glucose 6-phosphate (R00299, EC 2.7.1.1, 2.7.1.2). Catalysed by hexokinase: Hk3, Hkdc1, Hk1, Hk2; glucokinase: Gck.
D-Glucose 6-phosphate <=> D-Glucose. D-Glucose 6-phosphate + H2O <=> D-Glucose + Orthophosphate (R00303, EC 3.1.3.9). Catalysed by glucose-6-phosphatase: G6pc1, G6pc3, G6pc2.
D-Glucose 6-phosphate <=> D-Fructose 6-phosphate (R00771, EC 5.3.1.9). Catalysed by glucose-6-phosphate isomerase: Gpi.
D-Glucose 6-phosphate <=> 1D-myo-Inositol 3-phosphate (R07324, EC 5.5.1.4). Catalysed by myo-inositol-1-phosphate synthase: Isyna1 (100718292).
D-Ornithine <=> 5-Amino-2-oxopentanoic acid. D-Ornithine + H2O + Oxygen <=> 5-Amino-2-oxopentanoic acid + Ammonia + Hydrogen peroxide (R02457, EC 1.4.3.3). Catalysed by D-amino-acid oxidase: Dao.
Lactosylceramide <=> Glucosylceramide. Lactosylceramide + H2O <=> Glucosylceramide + D-Galactose (R03355, EC 3.2.1.23). Catalysed by beta-galactosidase: Glb1.
Lactosylceramide <=> GA2. UDP-N-acetyl-D-galactosamine + Lactosylceramide <=> UDP + GA2 (R05938, EC 2.4.1.92). Catalysed by (N-Acetylneuraminyl)-galactosylglucosylceramide N-acetylgalactosaminyltransferase: B4galnt1.
GA2 <=> Asialo-GM1. UDP-D-galactose + GA2 <=> UDP + Asialo-GM1 (R05956, EC 2.4.1.62). Catalysed by ganglioside galactosyltransferase: B3galt4.
Asialo-GM1 <=> GM1b. CMP-N-acetylneuraminate + Asialo-GM1 <=> CMP + GM1b (R05957, EC 2.4.3.2). Catalysed by beta-galactoside alpha-2,3-sialyltransferase (sialyltransferase 4A): St3gal1; beta-galactoside alpha-2,3-sialyltransferase (sialyltransferase 4B): St3gal2.
GM1b <=> GD1c. CMP-N-acetylneuraminate + GM1b <=> CMP + GD1c (R05958). Catalysed by alpha-N-acetyl-neuraminate alpha-2,8-sialyltransferase (sialyltransferase 8E): St8sia5.
Lactosylceramide <=> Lactosylceramide sulfate. 3'-Phosphoadenylyl sulfate + Lactosylceramide <=> Adenosine 3',5'-bisphosphate + Lactosylceramide sulfate (R12960, EC 2.8.2.11). Catalysed by galactosylceramide sulfotransferase: Gal3st1.
Lactosylceramide sulfate <=> Gangliotriaosylceramide-II3 sulfate. UDP-N-acetyl-D-galactosamine + Lactosylceramide sulfate <=> UDP + Gangliotriaosylceramide-II3 sulfate (R12962, EC 2.4.1.92). Catalysed by (N-Acetylneuraminyl)-galactosylglucosylceramide N-acetylgalactosaminyltransferase: B4galnt1.
Lactosylceramide sulfate <=> Gangliotriaosylceramide-II3 sulfate. Gangliotriaosylceramide-II3 sulfate + H2O <=> Lactosylceramide sulfate + N-Acetyl-D-galactosamine (R12963, EC 3.2.1.52). Catalysed by hexosaminidase: Hexa, Hexb.
Lactosylceramide <=> Lactosylceramide sulfate. Lactosylceramide sulfate + H2O <=> Lactosylceramide + Sulfate (R12961, EC 3.1.6.8). Catalysed by arylsulfatase A: Arsa.
Glutathione <=> Cys-Gly. Glutathione + H2O <=> Cys-Gly + L-Glutamate (R00494, EC 3.4.19.13). Catalysed by gamma-glutamyltranspeptidase / glutathione hydrolase: Ggt6 (100726287), Ggt7 (100732094); gamma-glutamyltranspeptidase / glutathione hydrolase / leukotriene-C4 hydrolase: Ggt5 (100714159), Ggt1 (100717316).
Cys-Gly <=> Glycine + L-Cysteine. Cys-Gly + H2O <=> L-Cysteine + Glycine (R00899, EC 3.4.11.1, 3.4.11.2). Catalysed by aminopeptidase N: Anpep (100727522); cytosol aminopeptidase: Lap3 (100717343).
Glutathione <=> (5-L-Glutamyl)-L-amino acid. Glutathione + L-Amino acid <=> Cys-Gly + (5-L-Glutamyl)-L-amino acid (R01262, EC 2.3.2.2). Catalysed by gamma-glutamyltranspeptidase / glutathione hydrolase: Ggt6, Ggt7; gamma-glutamyltranspeptidase / glutathione hydrolase / leukotriene-C4 hydrolase: Ggt5, Ggt1.
(5-L-Glutamyl)-L-amino acid <=> 5-Oxoproline. (5-L-Glutamyl)-L-amino acid <=> 5-Oxoproline + L-Amino acid (R03749, EC 4.3.2.9). Catalysed by gamma-glutamylcyclotransferase: Ggct.
Glutathione <=> R-S-Glutathione. RX + Glutathione <=> Halide + R-S-Glutathione (R03522, EC 2.5.1.18). Catalysed by glutathione S-transferase: Gstm2 (100379537), 100379542, 100713029, 100714931, 100715394, 100715674, 100717041, 100717315, 100717598, 100720364, Gsto1 (100720637), 100722580, Mgst2 (100730296), Gstm4 (100731426), 100731896, Mgst3 (100732012), 100732167, Gsta4 (100732190), Gstm3 (100732625), Mgst1 (100736210); prostaglandin-H2 D-isomerase / glutathione transferase: Hpgds (100734640); glutathione S-transferase kappa 1: Gstk1 (100714509); glutathione S-transferase P: Gstp1 (100734245); glutathione transferase: Lancl1 (100730755).
R-S-Glutathione <=> R-S-Cysteinylglycine. R-S-Glutathione + H2O <=> R-S-Cysteinylglycine + L-Glutamate (R03916, EC 2.3.2.2). Catalysed by gamma-glutamyltranspeptidase / glutathione hydrolase: Ggt6, Ggt7; gamma-glutamyltranspeptidase / glutathione hydrolase / leukotriene-C4 hydrolase: Ggt5, Ggt1.
R-S-Cysteinylglycine <=> S-Substituted L-cysteine. R-S-Cysteinylglycine + H2O <=> S-Substituted L-cysteine + Glycine (R04951, EC 3.4.11.1, 3.4.11.2). Catalysed by aminopeptidase N: Anpep; cytosol aminopeptidase: Lap3.
S-Substituted L-cysteine <=> S-Substituted N-acetyl-L-cysteine. Acetyl-CoA + S-Substituted L-cysteine <=> CoA + S-Substituted N-acetyl-L-cysteine (R04950, EC 2.3.1.80). Catalysed by N-acetyltransferase 8: 100714111, 100714389, 100714665, 100714943, 100715229.
Glutathione disulfide <=> Glutathione. 2 Glutathione + NADP+ <=> Glutathione disulfide + NADPH + H+ (R00115, EC 1.8.1.7). Catalysed by glutathione reductase (NADPH): Gsr (100718789).
Glutathione <=> 5-Oxoproline + Cys-Gly. Glutathione <=> Cys-Gly + 5-Oxoproline (R11861, EC 4.3.2.7). Catalysed by glutathione-specific gamma-glutamylcyclotransferase: Chac2 (100716588), Chac1 (100731769).
Glutathione disulfide <=> Glutathione. Hydrogen peroxide + 2 Glutathione <=> Glutathione disulfide + 2 H2O (R00274, EC 1.11.1.9). Catalysed by glutathione peroxidase: Gpx8 (100714207), Gpx2 (100714682), Gpx5 (100717332), 100717614, Gpx7 (100724716), Gpx1 (100729115), Gpx3 (100732539).
Glutathione disulfide <=> Glutathione. Insulin + 2 Glutathione <=> Reduced insulin + Glutathione disulfide (R02824, EC 1.8.4.2). Catalysed by protein-disulfide reductase (glutathione): Txndc12 (100728766).
Glutathione disulfide <=> Glutathione. Lipid hydroperoxide + 2 Glutathione <=> Lipid + Glutathione disulfide + 2 H2O (R03167, EC 1.11.1.12). Catalysed by phospholipid-hydroperoxide glutathione peroxidase: Gpx4 (100730119).
Glutathione disulfide <=> Glutathione. Protein dithiol + Glutathione disulfide <=> Protein disulfide + 2 Glutathione (R03915, EC 1.8.4.2). Catalysed by protein-disulfide reductase (glutathione): Txndc12.
Glutathione disulfide <=> Glutathione. 2 Glutathione + ROOH <=> Glutathione disulfide + H2O + ROH (R12578, EC 1.11.1.27). Catalysed by peroxiredoxin 6: Prdx6.
Lc4Cer <=> 3'-isoLM1. CMP-N-acetylneuraminate + Lc4Cer <=> CMP + 3'-isoLM1 (R06153, EC 2.4.3.6). Catalysed by N-acetyllactosaminide alpha-2,3-sialyltransferase (sialyltransferase 6): St3gal3 (100724423); beta-galactoside alpha-2,3-sialyltransferase (sialyltransferase 4C): St3gal4 (100729178).
3'-isoLM1 <=> Fuc-3'-isoLM1. GDP-L-fucose + 3'-isoLM1 <=> GDP + Fuc-3'-isoLM1 (R06165, EC 2.4.1.65). Catalysed by galactoside 3(4)-fucosyltransferase 3: 111755640.
Lc4Cer <=> IV2Fuc-Lc4Cer. GDP-L-fucose + Lc4Cer <=> GDP + IV2Fuc-Lc4Cer (R06156, EC 2.4.1.69). Catalysed by galactoside 2-L-fucosyltransferase 1/2: Fut1 (100728677), 100729517, Fut2 (100732186).
IV2Fuc-Lc4Cer <=> IV2Fuc,III4Fuc-Lc4Cer. GDP-L-fucose + IV2Fuc-Lc4Cer <=> GDP + IV2Fuc,III4Fuc-Lc4Cer (R06163, EC 2.4.1.65). Catalysed by galactoside 3(4)-fucosyltransferase 3: 111755640.
Type IB glycolipid <=> BLeb glycolipid. GDP-L-fucose + Type IB glycolipid <=> GDP + BLeb glycolipid (R06164, EC 2.4.1.65). Catalysed by galactoside 3(4)-fucosyltransferase 3: 111755640.
Lc4Cer <=> (Gal)3 (Glc)1 (GlcNAc)1 (Cer)1. UDP-D-galactose + Lc4Cer <=> UDP + G00038 (R06169, EC 2.4.1.87). Catalysed by N-acetyllactosaminide 3-alpha-galactosyltransferase: Ggta1 (100719695).
(Gal)3 (Glc)1 (GlcNAc)1 (Cer)1 <=> Type IB glycolipid. GDP-L-fucose + G00038 <=> GDP + Type IB glycolipid (R06170, EC 2.4.1.69). Catalysed by galactoside 2-L-fucosyltransferase 1/2: Fut1, 100729517, Fut2.
Paragloboside <=> nLc5Cer. UDP-N-acetyl-D-glucosamine + Paragloboside <=> UDP + nLc5Cer (R05975, EC 2.4.1.149). Catalysed by N-acetyllactosaminide beta-1,3-N-acetylglucosaminyltransferase: B3gnt2 (100716065); beta-1,3-N-acetylglucosaminyltransferase 3: B3gnt3 (100713343).
nLc5Cer <=> nLc6Cer. UDP-D-galactose + nLc5Cer <=> UDP + nLc6Cer (R06033, EC 2.4.1.-). Catalysed by beta-1,4-galactosyltransferase 1: B4galt1; beta-1,4-galactosyltransferase 3: B4galt3; beta-1,4-galactosyltransferase 4: B4galt4.
nLc6Cer <=> (Gal)3 (Glc)1 (GlcNAc)3 (Cer)1. UDP-N-acetyl-D-glucosamine + nLc6Cer <=> UDP + G00077 (R06189, EC 2.4.1.150). Catalysed by N-acetyllactosaminide beta-1,6-N-acetylglucosaminyltransferase: Gcnt2 (100723536).
Paragloboside <=> IV3Gala-nLc4-Cer. UDP-D-galactose + Paragloboside <=> UDP + IV3Gala-nLc4-Cer (R05978, EC 2.4.1.87). Catalysed by N-acetyllactosaminide 3-alpha-galactosyltransferase: Ggta1.
IV3Gala-nLc4-Cer <=> Type II B antigen. GDP-L-fucose + IV3Gala-nLc4-Cer <=> GDP + Type II B antigen (R06027, EC 2.4.1.-). Catalysed by galactoside 2-L-fucosyltransferase 1/2: Fut1, 100729517, Fut2.
Type II B antigen <=> III3,IV2Fuca,IV3Gala-nLc4-Cer. Type II B antigen + GDP-L-fucose <=> III3,IV2Fuca,IV3Gala-nLc4-Cer + GDP (R13174, EC 2.4.1.65). Catalysed by galactoside 3(4)-fucosyltransferase 3: 111755640.
Paragloboside <=> IV2Fuc-nLc4Cer. GDP-L-fucose + Paragloboside <=> GDP + IV2Fuc-nLc4Cer (R06024, EC 2.4.1.69). Catalysed by galactoside 2-L-fucosyltransferase 1/2: Fut1, 100729517, Fut2.
IV2Fuc-nLc4Cer <=> III3,IV2Fuc-nLc4Cer. GDP-L-fucose + IV2Fuc-nLc4Cer <=> GDP + III3,IV2Fuc-nLc4Cer (R06095, EC 2.4.1.152, 2.4.1.65, 2.4.1.-). Catalysed by galactoside 3(4)-fucosyltransferase 3: 111755640; 4-galactosyl-N-acetylglucosaminide 3-alpha-L-fucosyltransferase: Fut9 (100719213); galactoside alpha-1,3-fucosyltransferase 4: Fut4 (100720339); galactoside alpha-1,3-fucosyltransferase 5: 100723961, 100724236.
